One subsystem of Path2Models BMID000000142396, a genome-scale metabolic model of Mycobacterium tuberculosis UT205: 19 reactions and 16 genes.
The model assigns no subsystems; reactions are grouped by the KEGG pathway of their KEGG reaction, so a group may be only a fragment of its pathway. Arrows are two-way because the pipeline did not curate directions.

1. D-fructose-1,6-bisphosphate D-glyceraldehyde-3-phosphate-lyase (glycerone-phosphate-forming), EC 4.1.2.13
   D-fructofuranose 1,6-bisphosphate(4-) <-> D-glyceraldehyde 3-phosphate + glycerone phosphate  (intracellular)
   Genes: UDA_0363c

2. D-glyceraldehyde-3-phosphate:NAD+ oxidoreductase (phosphorylating), EC 1.2.1.12, 1.2.1.13, 1.2.1.59
   H(+) + NADH(2-) + 3-phosphonato-D-glyceroyl phosphate(4-) <-> D-glyceraldehyde 3-phosphate + NAD(+) + phosphate  (intracellular)
   Genes: UDA_1436

3. D-glyceraldehyde-3-phosphate aldose-ketose-isomerase, EC 5.3.1.1
   glycerone phosphate <-> D-glyceraldehyde 3-phosphate  (intracellular)
   Genes: UDA_1438

4. Sedoheptulose-7-phosphate:D-glyceraldehyde-3-phosphate glycolaldehyde transferase, EC 2.2.1.1
   sedoheptulose 7-phosphate(2-) + D-glyceraldehyde 3-phosphate <-> D-xylulose 5-phosphate(2-) + D-ribose 5-phosphate  (intracellular)
   Genes: UDA_1449c

5. D-ribose-5-phosphate aldose-ketose-isomerase, EC 5.3.1.20, 5.3.1.6
   D-ribulose 5-phosphate(2-) <-> D-ribose 5-phosphate  (intracellular)
   Genes: UDA_2465c

6. D-Ribulose-5-phosphate 3-epimerase, EC 5.1.3.1
   D-xylulose 5-phosphate(2-) <-> D-ribulose 5-phosphate(2-)  (intracellular)
   Genes: UDA_1408

7. D-Fructose 6-phosphate:D-glyceraldehyde-3-phosphate glycolaldehyde transferase, EC 2.2.1.1
   D-xylulose 5-phosphate(2-) + D-erythrose 4-phosphate(2-) <-> D-glyceraldehyde 3-phosphate + beta-D-fructofuranose 6-phosphate(2-)  (intracellular)
   Genes: UDA_1449c

8. D-glyceraldehyde-3-phosphate:NADP+ oxidoreductase (phosphorylating), EC 1.2.1.13, 1.2.1.59
   H(+) + 3-phosphonato-D-glyceroyl phosphate(4-) + NADPH <-> NADP(+) + D-glyceraldehyde 3-phosphate + phosphate  (intracellular)
   Genes: UDA_1436

9. (S)-malate:NADP+ oxidoreductase, EC 1.1.1.299, 1.1.1.82
   H(+) + oxaloacetate + NADPH <-> NADP(+) + (S)-malate  (intracellular)
   Genes: UDA_1240

10. (S)-malate:NAD+ oxidoreductase, EC 1.1.1.299, 1.1.1.37, 1.1.1.38
   H(+) + NADH(2-) + oxaloacetate <-> NAD(+) + (S)-malate  (intracellular)
   Genes: UDA_1240

11. (S)-malate:NAD+ oxidoreductase (decarboxylating), EC 1.1.1.38, 1.1.1.39, 1.1.1.40, 4.1.1.3
   NAD(+) + (S)-malate <-> NADH(2-) + CO(2) + pyruvate  (intracellular)
   Genes: UDA_2332

12. ATP:oxaloacetate carboxy-lyase (transphosphorylating;phosphoenolpyruvate-forming), EC 4.1.1.49
   CO(2) + ADP + phosphoenolpyruvate <-> ATP + oxaloacetate  (intracellular)
   Genes: UDA_0211

13. phosphate:oxaloacetate carboxy-lyase (adding phosphate;phosphoenolpyruvate-forming), EC 4.1.1.31
   H(+) + oxaloacetate + phosphate <-> CO(2) + H2O + phosphoenolpyruvate  (intracellular)
   Genes: UDA_0211

14. ATP:pyruvate,phosphate phosphotransferase, EC 2.7.9.1
   pyruvate + ATP + phosphate <-> H(+) + diphosphate(3-) + AMP + phosphoenolpyruvate  (intracellular)
   Genes: UDA_1127c

15. L-Aspartate:2-oxoglutarate aminotransferase, EC 2.6.1.1
   oxaloacetate + L-glutamate <-> 2-oxoglutarate + L-aspartate(1-)  (intracellular)
   Genes: UDA_0337c

16. L-Alanine:2-oxoglutarate aminotransferase, EC 2.6.1.2
   pyruvate + L-glutamate <-> 2-oxoglutarate + L-alanine zwitterion  (intracellular)
   Genes: UDA_0337c or UDA_2780

17. D-Fructose-1,6-bisphosphate 1-phosphohydrolase, EC 3.1.3.11
   H2O + D-fructofuranose 1,6-bisphosphate(4-) <-> beta-D-fructofuranose 6-phosphate(2-) + phosphate  (intracellular)
   Genes: UDA_1099c or UDA_2029c or UDA_3010c

18. Sedoheptulose 1,7-bisphosphate D-glyceraldehyde-3-phosphate-lyase, EC 4.1.2.-, 4.1.2.13
   D-erythrose 4-phosphate(2-) + glycerone phosphate <-> sedoheptulose 1,7-bisphosphate(4-)  (intracellular)
   Genes: UDA_0363c

19. ATP:3-phospho-D-glycerate 1-phosphotransferase, EC 2.7.2.3
   3-phosphonato-D-glyceroyl phosphate(4-) + ADP <-> 3-phospho-D-glycerate + ATP  (intracellular)
   Genes: UDA_1437

Genes: UDA_0363c, UDA_1436, UDA_1438, UDA_1099c, UDA_2029c, UDA_3010c, UDA_1437, UDA_1240, UDA_1449c, UDA_2465c, UDA_1408, UDA_0337c, UDA_2780, UDA_1127c, UDA_2332, UDA_0211

Subsystem: Carbon fixation in photosynthetic organisms